# De Novo Triacylglycerol Biosynthesis TG(21:0/i-18:0/17:0) (SMP0035843, PW036745)

Organism: Homo sapiens
Category: Metabolic

## Summary
A triglyceride (TG, triacylglycerol, TAG, or triacylglyceride) is an ester derived from glycerol and three fatty acids. Triglycerides are the main constituents of body fat in humans and other animals, as well as vegetable fat. They are also present in the blood to enable the bidirectional transference of adipose fat and blood glucose from the liver, and are a major component of human skin oils. (Wikipedia) De novo biosynthesis of triglycerides is also known as the phosphatidic acid pathway, and it is mainly associated with the liver and adipose tissue. All membrane-localized enzymes are coloured dark green in the image. First, dihydroxyacetone phosphate (or glycerone phosphate) from glycolysis is used by the cytosolic enzyme glycerol-3-phosphate dehydrogenase [NAD(+)] to synthesize sn-glycerol 3-phosphate. Second, the mitochondrial outer membrane enzyme glycerol-3-phosphate acyltransferase esterifies an acyl-group to the sn-1 position of sn-glycerol 3-phosphate to form 1-acyl-sn-glycerol 3-phosphate (lysophosphatidic acid or LPA). The next three steps are localized to the endoplasmic reticulum membrane. The enzyme 1-acyl-sn-glycerol-3-phosphate acyltransferase converts LPA into phosphatidic acid (1,2-diacyl-sn-glycerol 3-phosphate) by esterifying an acyl-group to the sn-2 position of the glycerol backbone. Next, magnesium-dependent phosphatidate phosphatase catalyzes the conversion of phosphatidic acid into diacylglycerol. Last, the enzyme diacylglycerol O-acyltransferase synthesizes triacylglycerol from diacylglycerol and a fatty acyl-CoA.

## Steps
1. NADH + Dihydroxyacetone phosphate + Hydrogen Ion => NAD + Glycerol 3-phosphate; catalysed by Glycerol-3-phosphate dehydrogenase [NAD(+)], cytoplasmic (GPD1)
2. Heneicosanoyl-CoA + Glycerol 3-phosphate => Coenzyme A + LPA(21:0/0:0); catalysed by Glycerol-3-phosphate acyltransferase 1, mitochondrial (GPAM)
3. LPA(21:0/0:0) + Isooctadecanoyl-CoA => Coenzyme A + PA(21:0/i-18:0); catalysed by 1-acyl-sn-glycerol-3-phosphate acyltransferase alpha (AGPAT1)
4. Water + PA(21:0/i-18:0) => DG(21:0/i-18:0/0:0) + Phosphate; catalysed by Phosphatidate phosphatase LPIN1 (LPIN1)
5. DG(21:0/i-18:0/0:0) + Heptadecanoyl-CoA => Coenzyme A + TG(21:0/i-18:0/17:0); catalysed by Diacylglycerol O-acyltransferase 1 (DGAT1)

## Linked pathways
Glycolysis via Dihydroxyacetone phosphate

## Proteins
Glycerol-3-phosphate acyltransferase 1, mitochondrial (GPAM, Q9HCL2); Glycerol-3-phosphate dehydrogenase [NAD(+)], cytoplasmic (GPD1, P21695); 1-acyl-sn-glycerol-3-phosphate acyltransferase alpha (AGPAT1, Q99943); Diacylglycerol O-acyltransferase 1 (DGAT1, O75907); Phosphatidate phosphatase LPIN1 (LPIN1, Q14693)

## Metabolites
Coenzyme A; DG(21:0/i-18:0/0:0); Dihydroxyacetone phosphate; Glycerol 3-phosphate; Heneicosanoyl-CoA; Heptadecanoyl-CoA; Hydrogen Ion; Isooctadecanoyl-CoA; LPA(21:0/0:0); NAD; NADH; PA(21:0/i-18:0); Phosphate; TG(21:0/i-18:0/17:0); Water

## References
PMID 18238778, PMID 21873652, PMID 16214399, PMID 8944226, PMID 24549054, PMID 7772607, PMID 14702039, PMID 17974005